Valine, leucine and isoleucine degradation in Gardnerella vaginalis
Subsystem of 2702.435 (emmamglass/bacterialvaginosis_interactions), a genome-scale metabolic model of Gardnerella vaginalis. It holds 4 reactions and 3 genes.
The model file names no subsystems; reactions are grouped by the subsystem or pathway that their identifiers have in BiGG, VMH, KEGG or MetaCyc, so a group may be only a fragment of its pathway.
Gene identifiers with a prefix, such as gvh:HMPREF9231_0304, appear to be sequence matches in KEGG and can belong to other species.

1. Propionyl-Coa Carboxylase, EC 6.4.1.3
   Propionyl-CoA + ATP + H2CO3 -> D-methylmalonyl-CoA + ADP + Phosphate + H+  (cytosol)
   Genes: gvh:HMPREF9231_0304 or gvh:HMPREF9231_0303

2. Valine Transaminase, EC 2.6.1.42, 2.6.1.6
   2-Oxoglutarate + L-Valine <-> L-Glutamate + 3-Methyl-2-oxobutanoate  (cytosol)
   Genes: gvg:HMPREF0421_20722

3. Isoleucine Transaminase, EC 2.6.1.42
   L-Isoleucine + 2-Oxoglutarate <-> 3MOP + L-Glutamate  (cytosol)
   Genes: gvg:HMPREF0421_20722

4. BRANCHED-CHAINAMINOTRANSFERLEU-RXN, EC 2.6.1.42, 2.6.1.6, 2.6.1.67
   L-Leucine + 2-Oxoglutarate <-> 4MOP + L-Glutamate  (cytosol)
   Genes: gvg:HMPREF0421_20722